C_acetobutylicum (DriesClose/Validation-PaRMMoSaHN): inulin degradation
Organism: an organism or community that the file does not name
5 reactions and 3 genes.

1. Raffinose fructohydrolase (rxn01737_c0), EC 3.2.1.26
   H2O + Melitose -> D-Fructose + Melibiose  (cytosol)
   Genes: BCPNCO_02360 or BCPNCO_09155 or BCPNCO_09160

2. Stachyose fructohydrolase (rxn02597_c0), EC 3.2.1.26
   H2O + Stachyose -> D-Fructose + Manninotriose  (cytosol)
   Genes: BCPNCO_02360 or BCPNCO_09155 or BCPNCO_09160

3. Sucrose 6-phosphate fructohydrolase (rxn02760_c0), EC 3.2.1.26
   H2O + 6-Phosphosucrose -> D-glucose-6-phosphate + D-Fructose  (cytosol)
   Genes: BCPNCO_02360 or BCPNCO_09155 or BCPNCO_09160

4. sucrose alpha-glucohydrolase (rxn15069_c0), EC 3.2.1.26, 3.2.1.48
   H2O + Sucrose -> ALPHA-D-GLUCOSE + FRUCTOSE  (cytosol)
   Genes: BCPNCO_02360 or BCPNCO_09155 or BCPNCO_09160

5. R06102 (rxn15584_c0), EC 3.2.1.26
   H2O + 6-Phosphosucrose -> FRUCTOSE + 6-O-phosphonato-alpha-D-glucopyranose  (cytosol)
   Genes: BCPNCO_02360 or BCPNCO_09155 or BCPNCO_09160